Generated from BioCyc Pathway/Genome Database (streppneumo/isp): Pyrimidine metabolism
Organism: an organism or community that the file does not name
3 reactions.
The model file names no subsystems; reactions are grouped by the subsystem or pathway that their identifiers have in BiGG, VMH, KEGG or MetaCyc, so a group may be only a fragment of its pathway.

reaction | equation | compartment | EC | gene rule | PMID
NUCLEOSIDE-DIP-KIN-RXN: ATP:nucleoside-diphosphate phosphatransferase | a nucleoside diphosphate: + ATP: C10H12N5O13P3 <=> a nucleoside triphosphate: + ADP: C10H12N5O10P2 | CCO-CYTOSOL | - | - | -
URKI-RXN: GTP:uridine 5'-phosphotransferase | uridine: C9H12N2O6 + GTP: C10H12N5O14P3 => H+: H + uridine-5'-monophosphate: C9H11N2O9P + GDP: C10H12N5O11P2 | CCO-CYTOSOL | - | - | -
CYTIDINEKIN-RXN: GTP:cytidine 5'-phosphotransferase | cytidine: C9H13N3O5 + GTP: C10H12N5O14P3 => H+: H + cytidine-5'-monophosphate: C9H12N3O8P + GDP: C10H12N5O11P2 | CCO-CYTOSOL | - | - | -